Pathway: O-Antigen nucleotide sugar biosynthesis - Cupriavidus sp. KK10
KEGG pathway cuk00541
Organism: Cupriavidus sp. KK10 (Prokaryotes > Bacteria > Betaproteobacteria > Cupriavidus)
Derived from the reference map by orthology, which does not show that the pathway is active here.
Class: Metabolism > Glycan biosynthesis and metabolism

dTDP-L-Rha biosynthesis, Glc-1P => dTDP-L-Rha (module M00793, complete in this genome):
(1) D-Glucose 1-phosphate => dTDP-glucose. dTTP + D-Glucose 1-phosphate <=> Diphosphate + dTDP-glucose (R02328, EC 2.7.7.24). Catalysed by glucose-1-phosphate thymidylyltransferase: rfbA (KB879_26740).
(2) dTDP-glucose => dTDP-4-oxo-6-deoxy-D-glucose. dTDP-glucose <=> dTDP-4-oxo-6-deoxy-D-glucose + H2O (R06513, EC 4.2.1.46). Catalysed by dTDP-glucose 4,6-dehydratase: rfbB (KB879_26750).
(3) dTDP-4-oxo-6-deoxy-D-glucose <=> dTDP-4-dehydro-beta-L-rhamnose (R06514, EC 5.1.3.13). Catalysed by dTDP-4-dehydrorhamnose 3,5-epimerase: KB879_26690, rfbC (KB879_26735).
(4) dTDP-4-dehydro-beta-L-rhamnose => dTDP-L-rhamnose. dTDP-L-rhamnose + NADP+ <=> dTDP-4-dehydro-beta-L-rhamnose + NADPH + H+ (R02777, EC 1.1.1.133). Catalysed by dTDP-4-dehydrorhamnose reductase: rfbD (KB879_26745).

UDP-GalNAcA biosynthesis, UDP-GlcNAc => UDP-GalNAcA (module M01036, complete in this genome):
(1) UDP-N-acetyl-alpha-D-glucosamine => UDP-N-acetyl-2-amino-2-deoxy-D-glucuronate. UDP-N-acetyl-alpha-D-glucosamine + 2 NAD+ + H2O <=> UDP-N-acetyl-2-amino-2-deoxy-D-glucuronate + 2 NADH + 2 H+ (R00421, EC 1.1.1.136). Catalysed by UDP-N-acetyl-D-glucosamine/UDP-N-acetyl-D-galactosamine dehydrogenase: KB879_17910.
(2) UDP-N-acetyl-2-amino-2-deoxy-D-glucuronate <=> UDP-N-acetyl-D-galactosaminuronic acid (R08706, EC 5.1.3.45). Catalysed by UDP-N-acetylglucosamine/UDP-N-acetyl-alpha-D-glucosaminouronate 4-epimerase: KB879_17905.
(3) From the substrate of step 1: UDP-N-acetyl-alpha-D-glucosamine <=> UDP-N-acetyl-D-galactosamine (R00418, EC 5.1.3.7). Catalysed by UDP-N-acetylglucosamine/UDP-N-acetyl-alpha-D-glucosaminouronate 4-epimerase: KB879_17905.
(4) UDP-N-acetyl-D-galactosamine => UDP-N-acetyl-D-galactosaminuronic acid. UDP-N-acetyl-D-galactosamine + 2 NAD+ + H2O <=> UDP-N-acetyl-D-galactosaminuronic acid + 2 NADH + 2 H+ (R06894, EC 1.1.1.-). Catalysed by UDP-N-acetyl-D-glucosamine/UDP-N-acetyl-D-galactosamine dehydrogenase: KB879_17910.

GDP-L-Fuc biosynthesis, GDP-Man => GDP-L-Fuc (module M01016, complete in this genome):
(1) GDP-mannose => GDP-4-dehydro-6-deoxy-D-mannose. GDP-mannose <=> GDP-4-dehydro-6-deoxy-D-mannose + H2O (R00888, EC 4.2.1.47). Catalysed by GDPmannose 4,6-dehydratase: gmd (KB879_26720), gmd (KB879_12150).
(2) GDP-4-dehydro-6-deoxy-D-mannose => GDP-L-fucose. GDP-L-fucose + NADP+ <=> GDP-4-dehydro-6-deoxy-D-mannose + NADPH + H+ (R05692, EC 1.1.1.271). Catalysed by GDP-L-fucose synthase: KB879_26715, KB879_12145.

CDP-Abe biosynthesis, Glc-1P => CDP-Abe (module M01030, partly present):
(1) D-Glucose 1-phosphate <=> CDP-glucose. CTP + D-Glucose 1-phosphate <=> Diphosphate + CDP-glucose (R00956, EC 2.7.7.33). Catalysed by glucose-1-phosphate cytidylyltransferase: rfbF (KB879_26700).
(2) CDP-glucose => CDP-4-dehydro-6-deoxy-D-glucose. CDP-glucose <=> CDP-4-dehydro-6-deoxy-D-glucose + H2O (R02426, EC 4.2.1.45). Catalysed by CDP-glucose 4,6-dehydratase: rfbG (KB879_26695).
(3) CDP-4-dehydro-6-deoxy-D-glucose => CDP-4-dehydro-3,6-dideoxy-D-glucose. CDP-4-dehydro-3,6-dideoxy-D-glucose + NAD+ + H2O <=> CDP-4-dehydro-6-deoxy-D-glucose + NADH + H+ (R03391, EC 1.17.1.1). Catalysed by CDP-4-dehydro-6-deoxyglucose reductase, E3: KB879_14425, KB879_27530. Alternatively: CDP-4-dehydro-3,6-dideoxy-D-glucose + NADP+ + H2O <=> CDP-4-dehydro-6-deoxy-D-glucose + NADPH + H+ (R03392, EC 1.17.1.1). Catalysed by CDP-4-dehydro-6-deoxyglucose reductase, E3: KB879_14425, KB879_27530.
(4) CDP-4-dehydro-3,6-dideoxy-D-glucose => CDP-abequose. Reaction R08711. No gene is listed for this step.

Further reactions:
UDP-glucose => UDP-glucuronate. UDP-glucose + H2O + 2 NAD+ <=> UDP-glucuronate + 2 NADH + 2 H+ (R00286, EC 1.1.1.22). Catalysed by UDPglucose 6-dehydrogenase: KB879_04295, KB879_12090.
D-Mannose 1-phosphate <=> GDP-mannose. GTP + D-Mannose 1-phosphate <=> Diphosphate + GDP-mannose (R00885, EC 2.7.7.13). Catalysed by mannose-1-phosphate guanylyltransferase / mannose-6-phosphate isomerase: KB879_26725, KB879_12155.
D-Glucose 1-phosphate <=> UDP-glucose. UTP + D-Glucose 1-phosphate <=> Diphosphate + UDP-glucose (R00289, EC 2.7.7.9). Catalysed by UTP--glucose-1-phosphate uridylyltransferase: galU (KB879_25695), galU (KB879_12045).
N-Acetyl-alpha-D-glucosamine 1-phosphate => UDP-N-acetyl-alpha-D-glucosamine. UTP + N-Acetyl-alpha-D-glucosamine 1-phosphate <=> Diphosphate + UDP-N-acetyl-alpha-D-glucosamine (R00416, EC 2.7.7.23). Catalysed by bifunctional UDP-N-acetylglucosamine pyrophosphorylase / glucosamine-1-phosphate N-acetyltransferase: glmU (KB879_01230).

Other genes on the map:
galE (KB879_18865): UDP-glucose 4-epimerase GalE [K01784; EC 5.1.3.2]

Modules complete in this genome:
ADP-LDmanHep biosynthesis, sedoheptulose-7P => ADP-LDmanHep (M00064)
dTDP-L-Rha biosynthesis, Glc-1P => dTDP-L-Rha (M00793)
GDP-L-Fuc biosynthesis, GDP-Man => GDP-L-Fuc (M01016)
UDP-GalNAcA biosynthesis, UDP-GlcNAc => UDP-GalNAcA (M01036)
